Lactobacillus oryzae JCM 18671 (Tjmoutinho/Lactobacillus): Porphyrin and chlorophyll metabolism
Organism: Secundilactobacillus oryzae JCM 18671
17 reactions and 2 genes.
The model file names no subsystems; reactions are grouped by the subsystem or pathway that their identifiers have in BiGG, VMH, KEGG or MetaCyc, so a group may be only a fragment of its pathway.

reaction | equation | compartment | EC | gene rule | PMID
L-Glutamate:tRNA(Glu) ligase (AMP-forming) | ATP + L-Glutamate + tRNA-Glu -> PPi + AMP + H+ + L-Glutamyl-tRNA-Glu | cytosol | 6.1.1.17, 6.1.1.24 | 1291743_._4_._peg_._1766 | -
precorrin-8X methylmutase | 2 H+ + Cobalt-precorrin 8 <-> Cobyrinate | cytosol | 5.4.1.2, 5.4.99.60 | 1291743_._4_._peg_._2061 | -
Precorrin 8X 11,12-methylmutase | 3 H+ + Precorrin 8 <-> Hydrogenobyrinate | cytosol | 5.4.1.2, 5.4.99.61 | 1291743_._4_._peg_._2061 | -
Fe(II):oxygen oxidoreductase | 2 H2O + 4 fe3 -> O2 + 4 H+ + 4 Fe2+ | cytosol | 1.16.3.1 | - | -
S-Adenosyl-L-methionine:uroporphyrin-III C-methyltransferase | Sirohydrochlorin + Fe2+ -> 2 H+ + Siroheme | cytosol | 4.99.1.4 | - | -
Nicotinate-nucleotide:dimethylbenzimidazole phospho-D-ribosyltransferase | Nicotinate ribonucleotide + Dimethylbenzimidazole -> H+ + Niacin + alpha-Ribazole 5'-phosphate | cytosol | 2.4.2.21 | - | -
alpha-ribazole 5-phosphate phosphatase | H2O + alpha-Ribazole 5'-phosphate -> Phosphate + alpha-Ribazole | cytosol | 3.1.3.73 | - | -
Adenosylcobalamin 5'-phosphate synthase | alpha-Ribazole + Adenosylcobinamide-GDP -> H+ + GMP + Calomide | cytosol | 2.7.8.26 | - | -
protoheme ferro-lyase (protoporphyrin-forming) | Heme + 2 H+ -> Protoporphyrin + Fe2+ | cytosol | 4.99.1.1 | - | -
Protoporphyrinogen-IX:oxygen oxidoreductase | 6 H2O + 2 Protoporphyrin -> 3 O2 + 2 ProtoporphyrinogenIX | cytosol | 1.3.3.4 | - | -
Coproporphyrinogen:oxygen oxidoreductase(decarboxylating) | 2 H2O + 2 CO2 + ProtoporphyrinogenIX -> O2 + 2 H+ + CoproporphyrinogenIII | cytosol | 1.3.3.3 | - | -
Uroporphyrinogen-III carboxy-lyase | 4 CO2 + CoproporphyrinogenIII -> 4 H+ + UroporphyrinogenIII | cytosol | 4.1.1.37 | - | -
S-Adenosyl-L-methionine:uroporphyrin-III C-methyltransferase | 2 S-Adenosyl-L-methionine + UroporphyrinogenIII -> 2 S-Adenosyl-homocysteine + H+ + Precorrin 2 | cytosol | 2.1.1.107 | - | -
S-Adenosyl-L-methionine:uroporphyrin-III C-methyltransferase | NAD + Precorrin 2 -> NADH + 2 H+ + Sirohydrochlorin | cytosol | 1.3.1.76 | - | -
ATP:cobinamide Cobeta-adenosyltransferase | ATP + H+ + Cobinamide -> Triphosphate + Adenosyl cobinamide | cytosol | 2.5.1.17 | - | -
Adenosyl cobinamide kinase | ATP + Adenosyl cobinamide -> ADP + H+ + Adenosyl cobinamide phosphate | cytosol | 2.7.1.156 | - | -
Adenosyl cobinamide phosphate guanyltransferase | GTP + Adenosyl cobinamide phosphate -> PPi + H+ + Adenosylcobinamide-GDP | cytosol | 2.7.7.62 | - | -